# Sulfur metabolism - Yersinia pestis 91001 (biovar Microtus)
KEGG pathway ypm00920
Organism: Yersinia pestis 91001 (biovar Microtus) (Prokaryotes > Bacteria > Enterobacteria > Yersinia)
The steps and any description are KEGG's general ones. This genome's genes are matched to them by orthology.
Class: Metabolism > Energy metabolism

Cysteine biosynthesis, serine => cysteine (module M00021, complete in this genome):
(1) L-Serine => O-Acetyl-L-serine. L-Serine + Acetyl-CoA <=> O-Acetyl-L-serine + CoA (R00586, EC 2.3.1.30). Catalysed by serine O-acetyltransferase: cysE (YP_0070).
(2) O-Acetyl-L-serine + Hydrogen sulfide => L-Cysteine. O-Acetyl-L-serine + Hydrogen sulfide <=> L-Cysteine + Acetate (R00897, EC 2.5.1.47). Catalysed by cysteine synthase: cysM2 (YP_3381), cysK1 (YP_0784), cysK2 (YP_2617).

Assimilatory sulfate reduction, sulfate => H2S (module M00176, partly present):
(1) Sulfate <=> Adenylyl sulfate. ATP + Sulfate <=> Diphosphate + Adenylyl sulfate (R00529, EC 2.7.7.4). Catalysed by sulfate adenylyltransferase subunit 1: cysN (YP_0322); sulfate adenylyltransferase subunit 2: cysD (YP_0321).
(2) Adenylyl sulfate => 3'-Phosphoadenylyl sulfate. ATP + Adenylyl sulfate <=> ADP + 3'-Phosphoadenylyl sulfate (R00509, EC 2.7.1.25). Catalysed by adenylylsulfate kinase: cysC (YP_0323).
(3) 3'-Phosphoadenylyl sulfate => Sulfite. Reaction R02021. No gene is listed for this step.
(4) Sulfite <=> Hydrogen sulfide. Hydrogen sulfide + 3 NADP+ + 3 H2O <=> Sulfite + 3 NADPH + 3 H+ (R00858, EC 1.8.1.2). Catalysed by sulfite reductase (NADPH) flavoprotein alpha-component: cysJ (YP_0314); sulfite reductase (NADPH) hemoprotein beta-component: cysI (YP_0315).

Further reactions:
  3'-Phosphoadenylyl sulfate => Adenylyl sulfate. 3'-Phosphoadenylyl sulfate + H2O <=> Adenylyl sulfate + Orthophosphate (R00508, EC 3.1.3.7). Catalysed by 3'(2'), 5'-bisphosphate nucleotidase: cysQ (YP_0554).
  O-Succinyl-L-homoserine + Hydrogen sulfide => Succinate + L-Homocysteine. O-Succinyl-L-homoserine + Hydrogen sulfide <=> L-Homocysteine + Succinate (R01288, EC 2.5.1.48). Catalysed by cystathionine gamma-synthase: metC1 (YP_0117).
  Dimethyl sulfoxide => Dimethyl sulfide. Dimethyl sulfide + Menaquinone + H2O <=> Dimethyl sulfoxide + Menaquinol (R09501, EC 1.8.5.3). Catalysed by anaerobic dimethyl sulfoxide reductase subunit A: dmsA1 (YP_0361), dmsA2 (YP_2590); anaerobic dimethyl sulfoxide reductase subunit B: dmsB1 (YP_0362), dmsB2 (YP_2591); anaerobic dimethyl sulfoxide reductase subunit C: dmsC1 (YP_0363), dmsC2 (YP_2592).
  Thiosulfate => Sulfite. Thiosulfate + Cyanide ion <=> Sulfite + Thiocyanate (R01931, EC 2.8.1.1). Catalysed by thiosulfate/3-mercaptopyruvate sulfurtransferase: sseA (YP_0942); thiosulfate sulfurtransferase: glpE (YP_0124).
  L-Homoserine => O-Succinyl-L-homoserine. Succinyl-CoA + L-Homoserine <=> CoA + O-Succinyl-L-homoserine (R01777, EC 2.3.1.46). Catalysed by homoserine O-succinyltransferase/O-acetyltransferase: metA (YP_3089).
  Taurine => Sulfite. Taurine + 2-Oxoglutarate + Oxygen <=> Sulfite + Aminoacetaldehyde + Succinate + CO2 (R05320, EC 1.14.11.17). Catalysed by taurine dioxygenase: tauD (YP_0184).
  Alkanesulfonate => Sulfite. Alkanesulfonate + Reduced FMN + Oxygen <=> Aldehyde + FMN + Sulfite + H2O (R07210, EC 1.14.14.5). Catalysed by FMN reductase: ssuE (YP_3924); alkanesulfonate monooxygenase: ssuD (YP_3922).
  Methanesulfonic acid => Sulfite. Methanesulfonic acid + Reduced FMN + Oxygen <=> FMN + Sulfite + H2O + Formaldehyde (R10206, EC 1.14.14.34, 1.14.14.5). Catalysed by FMN reductase: ssuE; alkanesulfonate monooxygenase: ssuD.

Other genes on the map:
  cysP (YP_2639): thiosulfate-binding protein [K02048]
  sbp (YP_0081): exported sulfate-binding protein [K23163]
  cysT (YP_2638): sulfate transport system permease protein CysT [K02046]
  cysW (YP_2637): sulfate transport system permease protein CysW [K02047]
  cysA (YP_2636): sulfate transport ATP-binding protein [K02045; EC 7.3.2.3]
  tauA1 (YP_0181): putative taurine-binding periplasmic protein precursor [K15551]
  tauC1 (YP_0183): putative taurine transport system permease protein [K15552]
  tauB1 (YP_0182): putative taurine transport ATP-binding protein [K10831; EC 7.6.2.7]
  ssuC (YP_3921): putative aliphatic sulfonates transport permease protein [K15554]
  ssuB (YP_3920): putative aliphatic sulfonates transport ATP-binding protein [K15555; EC 7.6.2.14]

Modules complete in this genome:
  Cysteine biosynthesis, serine => cysteine (M00021)
